Fatty acid oxidation in an organism or community that the file does not name (part 2 of 3)
Subsystem of Recon2.2_FBC_trimmed_final (PhysiCelldFBA/dfba_sbml_models), a genome-scale metabolic model of an organism or community that the file does not name. It holds 356 reactions and 66 genes.
The model file names no subsystems; reactions are grouped by the subsystem or pathway that their identifiers have in BiGG, VMH, KEGG or MetaCyc, so a group may be only a fragment of its pathway.

140. fatty acid beta oxidation(C6:1-->C4:0)m
   coenzyme A(4-) + H2O + trans-hex-2-enoyl-CoA + NAD(1-) -> acetyl-CoA(4-) + butyryl-CoA(4-) + 5 H+ + NADH(2-)  (mitochondrion)
   Genes: HGNC_3151 and HGNC_4799 and HGNC_83

141. hexanoyl(n-C6:0)-CoA transport
   hexanoyl-CoA(4-) [mitochondrion] -> hexanoyl-CoA(4-) [cytoplasm]
   Genes: HGNC_2690

142. Beta oxidation of med/long chain fatty acid
   coenzyme A(4-) + FAD + H2O + hexanoyl-CoA(4-) + NAD(1-) -> acetyl-CoA(4-) + butyryl-CoA(4-) + FADH2(2-) + H+ + NADH(2-)  (mitochondrion)
   Genes: (HGNC_4801 and HGNC_4803 and HGNC_88) or (HGNC_4801 and HGNC_4803 and HGNC_89) or (HGNC_4801 and HGNC_4803 and HGNC_90) or (HGNC_4801 and HGNC_4803 and HGNC_91)

143. (S)-Hydroxyoctanoyl-CoA hydro-lyase Fatty acid elongation in mitochondria / Fatty acid metabolism EC:4.2.1.17
   trans-oct-2-enoyl-CoA + H2O -> (S)-3-hydroxyoctanoyl-CoA  (mitochondrion)
   Genes: HGNC_3151 and HGNC_3247 and HGNC_4801

144. (S)-Hydroxyoctanoyl-CoA:NAD+ oxidoreductase Fatty acid elongation in mitochondria / Fatty acid metabolism EC:1.1.1.211
   (S)-3-hydroxyoctanoyl-CoA + NAD(1-) -> 3-oxooctanoyl-CoA + H+ + NADH(2-)  (mitochondrion)
   Genes: HGNC_4799 or (HGNC_4801 and HGNC_4803)

145. Hexanoyl-CoA:acetyl-CoA C-acyltransferase Fatty acid elongation in mitochondria / Fatty acid metabolism EC:2.3.1.16
   3-oxooctanoyl-CoA + coenzyme A(4-) -> acetyl-CoA(4-) + 4 H+ + hexanoyl-CoA(4-)  (mitochondrion)
   Genes: (HGNC_4803 and HGNC_82) or (HGNC_4803 and HGNC_83)

146. RE3626
   cis-dec-4-enoyl-CoA + dioxygen -> (2-trans,4-cis)-deca-2,4-dienoyl-CoA + hydrogen peroxide  (mitochondrion)

147. reduction(C10:2-->C10:1)m
   (2-trans,4-cis)-deca-2,4-dienoyl-CoA + NADPH(4-) -> trans-dec-3-enoyl-CoA(4-) + 3 H+ + NADP(3-)  (mitochondrion)
   Genes: HGNC_2753

148. fatty acid beta oxidation(C10:1-->C10:2)m
   cis-dec-4-enoyl-CoA + FAD -> (2-trans,4-cis)-deca-2,4-dienoyl-CoA + FADH2(2-)  (mitochondrion)
   Genes: HGNC_119 or HGNC_89

149. RE2999
   trans-2-cis,cis-5,8-tetradecatrienoyl-CoA <-> (3E,5Z,8Z)-tetradecatrienoyl-CoA  (mitochondrion)
   Genes: HGNC_14601 or HGNC_2703 or HGNC_3247

150. RE3000
   (3E,5Z,8Z)-tetradecatrienoyl-CoA <-> trans-2-cis,cis-4,8-tetradecatrienoyl-CoA  (mitochondrion)
   Genes: HGNC_3149

151. RE2998
   cis,cis-myristo-5,8-dienoyl-CoA + dioxygen -> trans-2-cis,cis-5,8-tetradecatrienoyl-CoA + hydrogen peroxide  (mitochondrion)
   Genes: HGNC_119

152. Palmitoyl-CoA:oxygen 2-oxidoreductase Fatty acid metabolism EC:1.3.3.6 EC:1.3.99.3
   palmitoyl-CoA(4-) + coenzyme Q10 -> (E)-hexadec-2-enoyl-CoA(4-) + ubiquinol-10  (mitochondrion)
   Genes: HGNC_119 or HGNC_121 or HGNC_88 or HGNC_89 or HGNC_92

153. fatty acid beta oxidation(C16-->C16OH)m
   FAD + H2O + palmitoyl-CoA(4-) -> (S)-3-hydroxypalmitoyl-CoA(4-) + FADH2(2-)  (mitochondrion)
   Genes: HGNC_4801 and HGNC_92

154. (S)-3-Hydroxyhexadecanoyl-CoA:NAD+ oxidoreductase Fatty acid elongation in mitochondria / Fatty acid metabolism EC:1.1.1.211 EC:1.1.1.35
   (S)-3-hydroxypalmitoyl-CoA(4-) + NAD(1-) -> 3-oxopalmitoyl-CoA(4-) + H+ + NADH(2-)  (mitochondrion)
   Genes: HGNC_3247 and HGNC_4799 and HGNC_4801

155. Beta oxidation of long chain fatty acid
   coenzyme A(4-) + FAD + H2O + NAD(1-) + palmitoyl-CoA(4-) -> acetyl-CoA(4-) + FADH2(2-) + H+ + NADH(2-) + myristoyl-CoA(4-)  (mitochondrion)
   Genes: (HGNC_21497 and HGNC_4801 and HGNC_4803) or (HGNC_4801 and HGNC_4803 and HGNC_88) or (HGNC_4801 and HGNC_4803 and HGNC_89) or (HGNC_4801 and HGNC_4803 and HGNC_92)

156. Beta oxidation  fatty acid
   5 coenzyme A(4-) + 4 FAD + 5 H2O + 5 NAD(1-) + trans-2-octadecenoyl-CoA -> 5 acetyl-CoA(4-) + 4 FADH2(2-) + 5 H+ + 5 NADH(2-) + octanoyl-CoA(4-)  (mitochondrion)
   Genes: HGNC_89 or HGNC_90

157. Beta oxidation of fatty acid
   5 coenzyme A(4-) + 3 FAD + 5 H2O + linoleoyl-CoA + 5 NAD(1-) -> 5 acetyl-CoA(4-) + 3 FADH2(2-) + 5 H+ + 5 NADH(2-) + octanoyl-CoA(4-)  (mitochondrion)
   Genes: HGNC_89 or HGNC_90

158. Beta oxidation of fatty acid
   5 coenzyme A(4-) + 5 H2O + gamma-linolenoyl-CoA(4-) + 5 NAD(1-) + 2 dioxygen -> 5 acetyl-CoA(4-) + 2 hydrogen peroxide + 5 H+ + 5 NADH(2-) + octanoyl-CoA(4-)  (mitochondrion)
   Genes: HGNC_89 or HGNC_90

159. fatty acid beta oxidation(C20-->C18)m
   icosanoyl-CoA + coenzyme A(4-) + FAD + H2O + NAD(1-) -> acetyl-CoA(4-) + FADH2(2-) + H+ + NADH(2-) + stearoyl-CoA(4-)  (mitochondrion)
   Genes: (HGNC_21497 and HGNC_4801 and HGNC_4803) or (HGNC_30211 and HGNC_4801 and HGNC_4803) or (HGNC_4801 and HGNC_4803 and HGNC_88) or (HGNC_4801 and HGNC_4803 and HGNC_92)

160. Beta oxidation of fatty acid
   coenzyme A(4-) + all-cis-icosa-8,11,14-trienoyl-CoA + FAD + H2O + NAD(1-) -> acetyl-CoA(4-) + FADH2(2-) + H+ + gamma-linolenoyl-CoA(4-) + NADH(2-)  (mitochondrion)
   Genes: (HGNC_21497 and HGNC_4801 and HGNC_4803) or (HGNC_30211 and HGNC_4801 and HGNC_4803) or (HGNC_4801 and HGNC_4803 and HGNC_88) or (HGNC_4801 and HGNC_4803 and HGNC_92)

161. fatty acid beta oxidation(C18:3-->C16:3)gm
   coenzyme A(4-) + FAD + H2O + gamma-linolenoyl-CoA(4-) + NAD(1-) -> 4,7,10-hexadecatrienoylcoa + acetyl-CoA(4-) + FADH2(2-) + H+ + NADH(2-)  (mitochondrion)
   Genes: HGNC_4801 and HGNC_4803 and HGNC_92

162. fatty acid beta oxidation(C16:3-->C16:4)gm
   4,7,10-hexadecatrienoylcoa + FAD -> FADH2(2-) + 2,4,7,10-hexadecatetraenoylcoa  (mitochondrion)
   Genes: HGNC_92

163. fatty acid beta oxidation(C16:4-->C16:3)gm
   H+ + 2,4,7,10-hexadecatetraenoylcoa + NADPH(4-) -> 3,7,10-hexadecatrienoylcoa + NADP(3-)  (mitochondrion)
   Genes: HGNC_2753

164. isomerization(C16:3)gm
   3,7,10-hexadecatrienoylcoa -> 2,7,10-hexadecatrienoylcoa  (mitochondrion)
   Genes: HGNC_2703

165. fatty acid beta oxidation(C16:3-->C14:2)gm
   2,7,10-hexadecatrienoylcoa + coenzyme A(4-) + H2O + NAD(1-) -> acetyl-CoA(4-) + H+ + NADH(2-) + (3E,5Z)-tetradecadienoyl-CoA(4-)  (mitochondrion)
   Genes: HGNC_4801 and HGNC_4803

166. fatty acid beta oxidation trans(C14:2-->C12:2)m
   coenzyme A(4-) + FAD + H2O + NAD(1-) + (3E,5Z)-tetradecadienoyl-CoA(4-) -> acetyl-CoA(4-) + FADH2(2-) + H+ + NADH(2-) + (3Z,6Z)-dodecadienoyl-CoA(4-)  (mitochondrion)
   Genes: HGNC_4801 and HGNC_4803 and HGNC_92

167. isomerization(C12:2)m
   4 H+ + (3Z,6Z)-dodecadienoyl-CoA(4-) -> 2,6-dodecadienoylcoa  (mitochondrion)
   Genes: HGNC_2703

168. fatty acid beta oxidation(C12:2-->C10:1)m
   2,6-dodecadienoylcoa + coenzyme A(4-) + H2O + NAD(1-) -> acetyl-CoA(4-) + cis-dec-4-enoyl-CoA + H+ + NADH(2-)  (mitochondrion)
   Genes: HGNC_3151 and HGNC_4799 and HGNC_83

169. isomerization trans(C12:2)m
   4 H+ + (3Z,6Z)-dodecadienoyl-CoA(4-) -> (2-trans,6-cis)-dodeca-2,6-dienoyl-CoA  (mitochondrion)
   Genes: HGNC_2703

170. Beta oxidation of long chain fatty acid
   coenzyme A(4-) + FAD + H2O + gamma-linolenoyl-CoA(4-) + NAD(1-) -> acetyl-CoA(4-) + C16:3 fatty acyl-coa, derived from C18:3 + FADH2(2-) + H+ + NADH(2-)  (mitochondrion)
   Genes: (HGNC_21497 and HGNC_4801 and HGNC_4803) or (HGNC_4801 and HGNC_4803 and HGNC_88) or (HGNC_4801 and HGNC_4803 and HGNC_89) or (HGNC_4801 and HGNC_4803 and HGNC_92)

171. Beta oxidation of long chain fatty acid
   C16:3 fatty acyl-coa, derived from C18:3 + coenzyme A(4-) + FAD + H2O + NAD(1-) + NADPH(4-) -> acetyl-CoA(4-) + C14:2 fatty acyl-coa, derived from C18:3 + FADH2(2-) + NADH(2-) + NADP(3-)  (mitochondrion)
   Genes: (HGNC_14601 and HGNC_21497 and HGNC_2753 and HGNC_4801 and HGNC_4803) or (HGNC_14601 and HGNC_2753 and HGNC_4801 and HGNC_4803 and HGNC_88) or (HGNC_14601 and HGNC_2753 and HGNC_4801 and HGNC_4803 and HGNC_89) or (HGNC_14601 and HGNC_2753 and HGNC_4801 and HGNC_4803 and HGNC_92) or (HGNC_21497 and HGNC_2703 and HGNC_2753 and HGNC_4801 and HGNC_4803) or (HGNC_2703 and HGNC_2753 and HGNC_4801 and HGNC_4803 and HGNC_88) or (HGNC_2703 and HGNC_2753 and HGNC_4801 and HGNC_4803 and HGNC_89) or (HGNC_2703 and HGNC_2753 and HGNC_4801 and HGNC_4803 and HGNC_92)

172. Beta oxidation of long chain fatty acid
   C14:2 fatty acyl-coa, derived from C18:3 + coenzyme A(4-) + FAD + H2O + NAD(1-) -> acetyl-CoA(4-) + C12:2 fatty acyl-coa, derived from C18:3 + FADH2(2-) + H+ + NADH(2-)  (mitochondrion)
   Genes: (HGNC_21497 and HGNC_4801 and HGNC_4803) or (HGNC_4801 and HGNC_4803 and HGNC_88) or (HGNC_4801 and HGNC_4803 and HGNC_89) or (HGNC_4801 and HGNC_4803 and HGNC_92)

173. Beta oxidation of long chain fatty acid
   C12:2 fatty acyl-coa, derived from C18:3 + coenzyme A(4-) + H2O + NAD(1-) -> acetyl-CoA(4-) + cis-dec-4-enoyl-CoA + H+ + NADH(2-)  (mitochondrion)
   Genes: (HGNC_14601 and HGNC_4801 and HGNC_4803) or (HGNC_2703 and HGNC_4801 and HGNC_4803)

174. Beta oxidation of fatty acid
   cis-dec-4-enoyl-CoA + coenzyme A(4-) + FAD + H2O + NAD(1-) + NADPH(4-) -> acetyl-CoA(4-) + FADH2(2-) + NADH(2-) + NADP(3-) + octanoyl-CoA(4-)  (mitochondrion)
   Genes: (HGNC_14601 and HGNC_2753 and HGNC_4801 and HGNC_4803 and HGNC_88) or (HGNC_14601 and HGNC_2753 and HGNC_4801 and HGNC_4803 and HGNC_89) or (HGNC_14601 and HGNC_2753 and HGNC_4801 and HGNC_4803 and HGNC_92) or (HGNC_2703 and HGNC_2753 and HGNC_4801 and HGNC_4803 and HGNC_88) or (HGNC_2703 and HGNC_2753 and HGNC_4801 and HGNC_4803 and HGNC_89) or (HGNC_2703 and HGNC_2753 and HGNC_4801 and HGNC_4803 and HGNC_92)

175. Beta oxidation of fatty acid
   coenzyme A(4-) + H2O + NAD(1-) + (5Z,8Z,11Z,14Z,17Z)-icosapentaenoyl-CoA(4-) -> acetyl-CoA(4-) + H+ + NADH(2-) + (6Z,9Z,12Z,15Z)-octadecatetraenoyl-CoA(4-)  (mitochondrion)
   Genes: HGNC_89 or HGNC_90

176. fatty acid beta oxidation(C18:4-->C16:4)m
   coenzyme A(4-) + FAD + H2O + NAD(1-) + (6Z,9Z,12Z,15Z)-octadecatetraenoyl-CoA(4-) -> 4,7,10,13-hexadecatetraenoylcoa + acetyl-CoA(4-) + FADH2(2-) + H+ + NADH(2-)  (mitochondrion)
   Genes: HGNC_4801 and HGNC_4803 and HGNC_92

177. fatty acid beta oxidation(C16:4-->C16:5)m
   4,7,10,13-hexadecatetraenoylcoa + FAD -> FADH2(2-) + 2,4,7,10,13-hexadecapentenoylcoa  (mitochondrion)
   Genes: HGNC_92

178. fatty acid beta oxidation (C16:5-->C16:4)m
   H+ + 2,4,7,10,13-hexadecapentenoylcoa + NADPH(4-) -> 3,7,10,13-hexadecatetraenoylcoa + NADP(3-)  (mitochondrion)
   Genes: HGNC_2753

179. isomerization(C16:4)m
   3,7,10,13-hexadecatetraenoylcoa -> 2,7,10,13-hexadecatetraenoylcoa  (mitochondrion)
   Genes: HGNC_2703

180. fatty acid beta oxidation(C16:4-->C14:3)m
   2,7,10,13-hexadecatetraenoylcoa + coenzyme A(4-) + H2O + NAD(1-) -> 5,8,11-tetradecatrienoylcoa + acetyl-CoA(4-) + H+ + NADH(2-)  (mitochondrion)
   Genes: HGNC_4801 and HGNC_4803

181. fatty acid beta oxidation(C14:3-->C12:3)m
   5,8,11-tetradecatrienoylcoa + coenzyme A(4-) + FAD + H2O + NAD(1-) -> 3,6,9-dodecatrienoylcoa + acetyl-CoA(4-) + FADH2(2-) + H+ + NADH(2-)  (mitochondrion)
   Genes: HGNC_4801 and HGNC_4803 and HGNC_92

182. isomerization(C12:3)m
   3,6,9-dodecatrienoylcoa -> 2,6,9-dodecatrienoylcoa  (mitochondrion)
   Genes: HGNC_2703

183. fatty acid beta oxidation(C12:3-->C10:2)m
   2,6,9-dodecatrienoylcoa + coenzyme A(4-) + H2O + NAD(1-) -> acetyl-CoA(4-) + 4,7-decadienoylcoa + H+ + NADH(2-)  (mitochondrion)
   Genes: HGNC_3151 and HGNC_4799 and HGNC_83

184. fatty acid beta oxidation(C10:2-->C10:3)m
   4,7-decadienoylcoa + FAD -> 2,4,7-decatrienoylcoa + FADH2(2-)  (mitochondrion)
   Genes: HGNC_89

185. fatty acid beta oxidation(C10:3-->C10:2)m
   2,4,7-decatrienoylcoa + H+ + NADPH(4-) -> 3,7-decadienoylcoa + NADP(3-)  (mitochondrion)
   Genes: HGNC_2753

186. isomerization(C10:2)m
   3,7-decadienoylcoa -> 2,7-decadienoylcoa  (mitochondrion)
   Genes: HGNC_2703

187. fatty acid beta oxidation(C10:2-->C8:1)m
   2,7-decadienoylcoa + coenzyme A(4-) + H2O + NAD(1-) -> acetyl-CoA(4-) + H+ + NADH(2-) + 5-octenoylcoa  (mitochondrion)
   Genes: HGNC_3151 and HGNC_4799 and HGNC_83

188. fatty acid beta oxidation(C8:1-->C6:1)m
   coenzyme A(4-) + FAD + H2O + NAD(1-) + 5-octenoylcoa -> acetyl-CoA(4-) + FADH2(2-) + H+ + 3-hexenoylcoa + NADH(2-)  (mitochondrion)
   Genes: HGNC_3151 and HGNC_4799 and HGNC_83 and HGNC_89

189. isomerization(C6:1)m
   4 H+ + 3-hexenoylcoa -> trans-hex-2-enoyl-CoA  (mitochondrion)
   Genes: HGNC_2703

190. Beta oxidation of fatty acid
   coenzyme A(4-) + FAD + H2O + NAD(1-) + (6Z,9Z,12Z,15Z)-octadecatetraenoyl-CoA(4-) -> acetyl-CoA(4-) + C16:4 fatty acyl-coa, derived from C18:4 + FADH2(2-) + H+ + NADH(2-)  (mitochondrion)
   Genes: (HGNC_21497 and HGNC_4801 and HGNC_4803) or (HGNC_4801 and HGNC_4803 and HGNC_88) or (HGNC_4801 and HGNC_4803 and HGNC_89) or (HGNC_4801 and HGNC_4803 and HGNC_92)

191. Beta oxidation of fatty acid
   C16:4 fatty acyl-coa, derived from C18:4 + coenzyme A(4-) + FAD + H2O + NAD(1-) + NADPH(4-) -> acetyl-CoA(4-) + C14:3 fatty acyl-coa, derived from C18:3 + FADH2(2-) + NADH(2-) + NADP(3-)  (mitochondrion)
   Genes: (HGNC_14601 and HGNC_21497 and HGNC_2753 and HGNC_4801 and HGNC_4803) or (HGNC_14601 and HGNC_2753 and HGNC_4801 and HGNC_4803 and HGNC_88) or (HGNC_14601 and HGNC_2753 and HGNC_4801 and HGNC_4803 and HGNC_89) or (HGNC_14601 and HGNC_2753 and HGNC_4801 and HGNC_4803 and HGNC_92) or (HGNC_21497 and HGNC_2703 and HGNC_2753 and HGNC_4801 and HGNC_4803) or (HGNC_2703 and HGNC_2753 and HGNC_4801 and HGNC_4803 and HGNC_88) or (HGNC_2703 and HGNC_2753 and HGNC_4801 and HGNC_4803 and HGNC_89) or (HGNC_2703 and HGNC_2753 and HGNC_4801 and HGNC_4803 and HGNC_92)

192. Beta oxidation of fatty acid
   C14:3 fatty acyl-coa, derived from C18:3 + coenzyme A(4-) + FAD + H2O + NAD(1-) -> acetyl-CoA(4-) + C12:3 fatty acyl-coa, derived from C18:3 + FADH2(2-) + H+ + NADH(2-)  (mitochondrion)
   Genes: (HGNC_21497 and HGNC_4801 and HGNC_4803) or (HGNC_4801 and HGNC_4803 and HGNC_88) or (HGNC_4801 and HGNC_4803 and HGNC_89) or (HGNC_4801 and HGNC_4803 and HGNC_92)

193. Beta oxidation of fatty acid
   C12:3 fatty acyl-coa, derived from C18:3 + coenzyme A(4-) + H2O + NAD(1-) -> acetyl-CoA(4-) + C10:2 fatty acyl-coa, derived from C18:3 + H+ + NADH(2-)  (mitochondrion)
   Genes: (HGNC_14601 and HGNC_4801 and HGNC_4803) or (HGNC_2703 and HGNC_4801 and HGNC_4803)

194. Beta oxidation of fatty acid
   C10:2 fatty acyl-coa, derived from C18:3 + coenzyme A(4-) + FAD + H2O + NAD(1-) + NADPH(4-) -> acetyl-CoA(4-) + cis-3-octenoyl-CoA(4-) + FADH2(2-) + NADH(2-) + NADP(3-)  (mitochondrion)
   Genes: (HGNC_14601 and HGNC_2753 and HGNC_4801 and HGNC_4803 and HGNC_88) or (HGNC_14601 and HGNC_2753 and HGNC_4801 and HGNC_4803 and HGNC_89) or (HGNC_14601 and HGNC_2753 and HGNC_4801 and HGNC_4803 and HGNC_92) or (HGNC_2703 and HGNC_2753 and HGNC_4801 and HGNC_4803 and HGNC_88) or (HGNC_2703 and HGNC_2753 and HGNC_4801 and HGNC_4803 and HGNC_89) or (HGNC_2703 and HGNC_2753 and HGNC_4801 and HGNC_4803 and HGNC_92)

195. Beta oxidation of fatty acid
   cis-3-octenoyl-CoA(4-) + coenzyme A(4-) + FAD + H2O + NAD(1-) -> acetyl-CoA(4-) + (Z)-hex-3-enoyl-CoA(4-) + FADH2(2-) + H+ + NADH(2-)  (mitochondrion)
   Genes: (HGNC_4801 and HGNC_4803 and HGNC_88) or (HGNC_4801 and HGNC_4803 and HGNC_89)

196. Beta oxidation of fatty acid
   (Z)-hex-3-enoyl-CoA(4-) + coenzyme A(4-) + H2O + NAD(1-) -> acetyl-CoA(4-) + butyryl-CoA(4-) + H+ + NADH(2-)  (mitochondrion)
   Genes: (HGNC_14601 and HGNC_4801 and HGNC_4803) or (HGNC_2703 and HGNC_4801 and HGNC_4803)

197. Beta oxidation of long chain fatty acid
   (7Z,10Z,13Z,16Z)-docosatetraenoyl-CoA(4-) + coenzyme A(4-) + FAD + H2O + NAD(1-) -> acetyl-CoA(4-) + arachidonoyl-CoA(4-) + FADH2(2-) + H+ + NADH(2-)  (mitochondrion)
   Genes: (HGNC_21497 and HGNC_4801 and HGNC_4803) or (HGNC_30211 and HGNC_4801 and HGNC_4803) or (HGNC_4801 and HGNC_4803 and HGNC_88) or (HGNC_4801 and HGNC_4803 and HGNC_92)

198. Beta oxidation of long chain fatty acid
   arachidonoyl-CoA(4-) + coenzyme A(4-) + FAD + H2O + NAD(1-) -> acetyl-CoA(4-) + C18:4 fatty acyl-coa + FADH2(2-) + H+ + NADH(2-)  (mitochondrion)
   Genes: (HGNC_21497 and HGNC_4801 and HGNC_4803) or (HGNC_30211 and HGNC_4801 and HGNC_4803) or (HGNC_4801 and HGNC_4803 and HGNC_88) or (HGNC_4801 and HGNC_4803 and HGNC_92)

199. Beta oxidation of long chain fatty acid
   C18:4 fatty acyl-coa + coenzyme A(4-) + H2O + NAD(1-) -> acetyl-CoA(4-) + C16:3 fatty acyl-coa, derived from C18:3 + H+ + NADH(2-)  (mitochondrion)
   Genes: (HGNC_14601 and HGNC_4801 and HGNC_4803) or (HGNC_2703 and HGNC_4801 and HGNC_4803)

200. Beta oxidation of fatty acid
   2 coenzyme A(4-) + docosa-4,7,10,13,16-pentaenoyl coenzyme A + 2 H2O + 2 NAD(1-) -> 2 acetyl-CoA(4-) + 2 H+ + gamma-linolenoyl-CoA(4-) + 2 NADH(2-)  (mitochondrion)
   Genes: HGNC_89 or HGNC_90

201. Beta oxidation of long chain fatty acid
   coenzyme A(4-) + docosa-4,7,10,13,16-pentaenoyl coenzyme A + H2O + NAD(1-) + dioxygen -> acetyl-CoA(4-) + hydrogen peroxide + H+ + NADH(2-) + (5Z,8Z,11Z,14Z,17Z)-icosapentaenoyl-CoA(4-)  (mitochondrion)
   Genes: HGNC_89 or HGNC_90

202. fatty acid beta oxidation(C20:5-->C18:5)m
   coenzyme A(4-) + FAD + H2O + NAD(1-) + (5Z,8Z,11Z,14Z,17Z)-icosapentaenoyl-CoA(4-) -> 3,6,9,12,15-octadecapentenoylcoa + acetyl-CoA(4-) + FADH2(2-) + H+ + NADH(2-)  (mitochondrion)
   Genes: HGNC_4801 and HGNC_4803 and HGNC_92

203. isomerization(C18:5)m
   3,6,9,12,15-octadecapentenoylcoa -> 2,6,9,12,15-octadecapentenoylcoa  (mitochondrion)
   Genes: HGNC_2703

204. fatty acid beta oxidation(C18:5-->C16:4)m
   2,6,9,12,15-octadecapentenoylcoa + coenzyme A(4-) + H2O + NAD(1-) -> 4,7,10,13-hexadecatetraenoylcoa + acetyl-CoA(4-) + H+ + NADH(2-)  (mitochondrion)
   Genes: HGNC_4801 and HGNC_4803 and HGNC_92

205. Beta oxidation of fatty acid
   coenzyme A(4-) + FAD + H2O + NAD(1-) + (5Z,8Z,11Z,14Z,17Z)-icosapentaenoyl-CoA(4-) -> acetyl-CoA(4-) + C18:5 fatty acyl-coa, derived from C20:5 + FADH2(2-) + H+ + NADH(2-)  (mitochondrion)
   Genes: (HGNC_21497 and HGNC_4801 and HGNC_4803) or (HGNC_30211 and HGNC_4801 and HGNC_4803) or (HGNC_4801 and HGNC_4803 and HGNC_88) or (HGNC_4801 and HGNC_4803 and HGNC_92)

206. Beta oxidation of fatty acid
   C18:5 fatty acyl-coa, derived from C20:5 + coenzyme A(4-) + H2O + NAD(1-) -> acetyl-CoA(4-) + C16:4 fatty acyl-coa, derived from C18:4 + H+ + NADH(2-)  (mitochondrion)
   Genes: (HGNC_14601 and HGNC_4801 and HGNC_4803) or (HGNC_2703 and HGNC_4801 and HGNC_4803)

207. Beta oxidation of long chain fatty acid
   docosahexaenoyl-CoA(4-) + coenzyme A(4-) + FAD + H2O + NAD(1-) + NADPH(4-) -> acetyl-CoA(4-) + FADH2(2-) + NADH(2-) + NADP(3-) + (5Z,8Z,11Z,14Z,17Z)-icosapentaenoyl-CoA(4-)  (mitochondrion)
   Genes: (HGNC_14601 and HGNC_21497 and HGNC_2753 and HGNC_4801 and HGNC_4803) or (HGNC_14601 and HGNC_2753 and HGNC_30211 and HGNC_4801 and HGNC_4803) or (HGNC_14601 and HGNC_2753 and HGNC_4801 and HGNC_4803 and HGNC_88) or (HGNC_14601 and HGNC_2753 and HGNC_4801 and HGNC_4803 and HGNC_92) or (HGNC_21497 and HGNC_2703 and HGNC_2753 and HGNC_4801 and HGNC_4803) or (HGNC_2703 and HGNC_2753 and HGNC_30211 and HGNC_4801 and HGNC_4803) or (HGNC_2703 and HGNC_2753 and HGNC_4801 and HGNC_4803 and HGNC_88) or (HGNC_2703 and HGNC_2753 and HGNC_4801 and HGNC_4803 and HGNC_92)

208. Octanoyl-CoA:L-carnitine O-octanoyltransferase EC:2.3.1.137
   O-octanoyl-L-carnitine + coenzyme A(4-) -> (R)-carnitine + octanoyl-CoA(4-)  (mitochondrion)

209. fatty acid beta oxidation(C16:2-->C14:2)m
   coenzyme A(4-) + FAD + H2O + 7,10-hexadecadienoylcoa + NAD(1-) -> acetyl-CoA(4-) + FADH2(2-) + H+ + NADH(2-) + (3E,5Z)-tetradecadienoyl-CoA(4-)  (mitochondrion)
   Genes: HGNC_4801 and HGNC_4803 and HGNC_92

210. fatty acid beta oxidation(C16:3-->C14:3)m
   coenzyme A(4-) + FAD + H2O + 7,10,13-hexadecatrienoylcoa + NAD(1-) -> 5,8,11-tetradecatrienoylcoa + acetyl-CoA(4-) + FADH2(2-) + H+ + NADH(2-)  (mitochondrion)
   Genes: HGNC_4801 and HGNC_4803 and HGNC_92

211. fatty acid beta oxidation(C18:2-->C16:2)m
   coenzyme A(4-) + FAD + H2O + linoleoyl-CoA + NAD(1-) -> acetyl-CoA(4-) + FADH2(2-) + H+ + 7,10-hexadecadienoylcoa + NADH(2-)  (mitochondrion)
   Genes: HGNC_4801 and HGNC_4803 and HGNC_92

212. fatty acid beta oxidation(C18:3-->C16:3)m
   coenzyme A(4-) + FAD + H2O + alpha-linolenoyl-CoA + NAD(1-) -> acetyl-CoA(4-) + FADH2(2-) + H+ + 7,10,13-hexadecatrienoylcoa + NADH(2-)  (mitochondrion)
   Genes: HGNC_4801 and HGNC_4803 and HGNC_92

213. fatty acid beta oxidation (C18:4-->C16:3)m
   2,6,9,12-octadecatetraenoylcoa + coenzyme A(4-) + H2O + NAD(1-) -> 4,7,10-hexadecatrienoylcoa + acetyl-CoA(4-) + H+ + NADH(2-)  (mitochondrion)
   Genes: HGNC_4801 and HGNC_4803

214. fatty acid beta oxidation(C20:4-->C18:4)m
   coenzyme A(4-) + 5,8,11,14-eicosatetraenoylcoa + FAD + H2O + NAD(1-) -> 3,6,9,12-octadecatetraenoylcoa + acetyl-CoA(4-) + FADH2(2-) + H+ + NADH(2-)  (mitochondrion)
   Genes: HGNC_4801 and HGNC_4803 and HGNC_92

215. isomerization of (C18:4)m
   3,6,9,12-octadecatetraenoylcoa -> 2,6,9,12-octadecatetraenoylcoa  (mitochondrion)
   Genes: HGNC_2703

216. fatty acid beta oxidation(C22:5-->C20:4)m
   2,7,10,13,16-docosapentenoylcoa + coenzyme A(4-) + H2O + NAD(1-) -> acetyl-CoA(4-) + 5,8,11,14-eicosatetraenoylcoa + H+ + NADH(2-)  (mitochondrion)
   Genes: HGNC_4801 and HGNC_4803

217. fatty acid beta oxidation(C22:6-->C20:5)m
   2,7,10,13,16,19-docosahexenoylcoa + coenzyme A(4-) + H2O + NAD(1-) -> acetyl-CoA(4-) + H+ + NADH(2-) + (5Z,8Z,11Z,14Z,17Z)-icosapentaenoyl-CoA(4-)  (mitochondrion)
   Genes: HGNC_4801 and HGNC_4803 and HGNC_92

218. fatty acid beta oxidation trans(C16:2-->C14:2)m
   coenzyme A(4-) + FAD + H2O + NAD(1-) + trans7,10-hexadecadienoylcoa -> acetyl-CoA(4-) + FADH2(2-) + H+ + NADH(2-) + (3E,5Z)-tetradecadienoyl-CoA(4-)  (mitochondrion)
   Genes: HGNC_4801 and HGNC_4803 and HGNC_92

219. fatty acid beta oxidation trans(C18:2-->C16:2)m
   coenzyme A(4-) + FAD + H2O + linoelaidyl coenzyme A + NAD(1-) -> acetyl-CoA(4-) + FADH2(2-) + H+ + NADH(2-) + trans7,10-hexadecadienoylcoa  (mitochondrion)
   Genes: HGNC_4801 and HGNC_4803 and HGNC_92

220. Beta oxidation fatty acid
   coenzyme A(4-) + FAD + H2O + NAD(1-) + oleoyl-CoA(4-) -> acetyl-CoA(4-) + C16:1 fatty acyl-coa, derived from C18:1 + FADH2(2-) + H+ + NADH(2-)  (mitochondrion)
   Genes: (HGNC_21497 and HGNC_4801 and HGNC_4803) or (HGNC_4801 and HGNC_4803 and HGNC_88) or (HGNC_4801 and HGNC_4803 and HGNC_89) or (HGNC_4801 and HGNC_4803 and HGNC_92)

221. Beta oxidation fatty acid
   C16:1 fatty acyl-coa, derived from C18:1 + coenzyme A(4-) + FAD + H2O + NAD(1-) -> acetyl-CoA(4-) + (5Z)-tetradecenoyl-CoA(4-) + FADH2(2-) + H+ + NADH(2-)  (mitochondrion)
   Genes: (HGNC_21497 and HGNC_4801 and HGNC_4803) or (HGNC_4801 and HGNC_4803 and HGNC_88) or (HGNC_4801 and HGNC_4803 and HGNC_89) or (HGNC_4801 and HGNC_4803 and HGNC_92)

222. Beta oxidation fatty acid
   (5Z)-tetradecenoyl-CoA(4-) + coenzyme A(4-) + FAD + H2O + NAD(1-) -> acetyl-CoA(4-) + C12:1 fatty acyl-coa, derived from C18:1 + FADH2(2-) + H+ + NADH(2-)  (mitochondrion)
   Genes: (HGNC_21497 and HGNC_4801 and HGNC_4803) or (HGNC_4801 and HGNC_4803 and HGNC_88) or (HGNC_4801 and HGNC_4803 and HGNC_89) or (HGNC_4801 and HGNC_4803 and HGNC_92)

223. Beta oxidation fatty acid
   C12:1 fatty acyl-coa, derived from C18:1 + coenzyme A(4-) + H2O + NAD(1-) -> acetyl-CoA(4-) + decanoyl-CoA(4-) + H+ + NADH(2-)  (mitochondrion)
   Genes: (HGNC_14601 and HGNC_4801 and HGNC_4803) or (HGNC_2703 and HGNC_4801 and HGNC_4803)

224. transport of 11-octadecenoyl carnitine into the mitochondrial matrix
   11Z-Octadecenylcarnitine [cytoplasm] <-> 11Z-Octadecenylcarnitine [mitochondrion]

225. fatty acid beta oxidation(C10:1-->C8:0)x
   coenzyme A(4-) + trans-dec-2-enoyl-CoA(4-) + H2O + NAD(1-) -> acetyl-CoA(4-) + H+ + NADH(2-) + octanoyl-CoA(4-)  (peroxisome)
   Genes: HGNC_3247 and HGNC_5213 and HGNC_82

226. fatty acid beta oxidation(C8-->C6)x
   coenzyme A(4-) + H2O + NAD(1-) + dioxygen + octanoyl-CoA(4-) -> acetyl-CoA(4-) + hydrogen peroxide + H+ + hexanoyl-CoA(4-) + NADH(2-)  (peroxisome)
   Genes: HGNC_119 and HGNC_3247 and HGNC_5213 and HGNC_82

227. fatty acid beta oxidation(C6-->C4)x
   coenzyme A(4-) + H2O + hexanoyl-CoA(4-) + NAD(1-) + dioxygen -> acetyl-CoA(4-) + butyryl-CoA(4-) + hydrogen peroxide + H+ + NADH(2-)  (peroxisome)
   Genes: HGNC_119 and HGNC_3247 and HGNC_5213 and HGNC_82

228. fatty acid beta oxidation(C10:2-->C8:1)x
   2,7-decadienoylcoa + coenzyme A(4-) + H2O + NAD(1-) -> acetyl-CoA(4-) + H+ + NADH(2-) + 5-octenoylcoa  (peroxisome)
   Genes: HGNC_3247 and HGNC_5213 and HGNC_82

229. fatty acid beta oxidation(C8:1-->C6:1)x
   coenzyme A(4-) + H2O + NAD(1-) + dioxygen + 5-octenoylcoa -> acetyl-CoA(4-) + hydrogen peroxide + H+ + 3-hexenoylcoa + NADH(2-)  (peroxisome)
   Genes: HGNC_119 and HGNC_3247 and HGNC_5213 and HGNC_82

230. isomerization(C6:1)x
   4 H+ + 3-hexenoylcoa -> trans-hex-2-enoyl-CoA  (peroxisome)
   Genes: HGNC_14601 or HGNC_3247

231. fatty acid beta oxidation(C6:1-->C4:0)x
   coenzyme A(4-) + H2O + trans-hex-2-enoyl-CoA + NAD(1-) -> acetyl-CoA(4-) + butyryl-CoA(4-) + 5 H+ + NADH(2-)  (peroxisome)
   Genes: HGNC_3247 and HGNC_5213 and HGNC_82

232. fatty acid beta oxidation(C10DC-->C8DC)
   coenzyme A(4-) + H2O + NAD(1-) + dioxygen + sebacoylcoa -> acetyl-CoA(4-) + hydrogen peroxide + H+ + NADH(2-) + suberylcoa  (peroxisome)
   Genes: HGNC_119 and HGNC_3247 and HGNC_5213 and HGNC_82

233. fatty acid beta oxidation(C8DC-->C6DC)x
   coenzyme A(4-) + H2O + NAD(1-) + dioxygen + suberylcoa -> acetyl-CoA(4-) + adipoyl-CoA + hydrogen peroxide + H+ + NADH(2-)  (peroxisome)
   Genes: HGNC_119 and HGNC_3247 and HGNC_5213 and HGNC_82

234. thioesterification of adipoyl coA for release into cytosol
   adipoyl-CoA + H2O -> adipic acid + coenzyme A(4-) + H+  (peroxisome)
   Genes: HGNC_15919

235. transport into cytosol (diffusion)
   adipic acid [peroxisome] <-> adipic acid [cytoplasm]

236. fatty acid beta xoidation(C12:1-->C10)x
   coenzyme A(4-) + trans-dodec-2-enoyl-CoA(4-) + H2O + NAD(1-) -> acetyl-CoA(4-) + decanoyl-CoA(4-) + H+ + NADH(2-)  (peroxisome)
   Genes: HGNC_3247 and HGNC_5213 and HGNC_82

237. Beta oxidation of long chain fatty acid
   coenzyme A(4-) + decanoyl-CoA(4-) + H2O + NAD(1-) + dioxygen -> acetyl-CoA(4-) + hydrogen peroxide + H+ + NADH(2-) + octanoyl-CoA(4-)  (peroxisome)
   Genes: (HGNC_10606 and HGNC_119 and (HGNC_3247 or HGNC_5213)) or (HGNC_119 and (HGNC_3247 or HGNC_5213) and HGNC_82)

238. fatty acid beta oxidation(C12:3-->C10:2)x
   2,6,9-dodecatrienoylcoa + coenzyme A(4-) + H2O + NAD(1-) -> acetyl-CoA(4-) + 4,7-decadienoylcoa + H+ + NADH(2-)  (peroxisome)
   Genes: HGNC_3247 and HGNC_5213 and HGNC_82

239. fatty acid beta oxidation(C10:2-->C10:3)x
   4,7-decadienoylcoa + dioxygen -> 2,4,7-decatrienoylcoa + hydrogen peroxide  (peroxisome)
   Genes: HGNC_119

240. fatty acid beta oxidation(C10:3-->C10:2)x
   2,4,7-decatrienoylcoa + H+ + NADPH(4-) -> 3,7-decadienoylcoa + NADP(3-)  (peroxisome)
   Genes: HGNC_2754

241. isomerization(C10:2)x
   3,7-decadienoylcoa -> 2,7-decadienoylcoa  (peroxisome)
   Genes: HGNC_14601 or HGNC_3247